One subsystem of KBase model GCF_001558415.1, a genome-scale metabolic model of Vibrio fluvialis: 20 reactions and 16 genes.
The model file names no subsystems; reactions are grouped by the subsystem or pathway that their identifiers have in BiGG, VMH, KEGG or MetaCyc, so a group may be only a fragment of its pathway.

1. (2S,3S)-3-hydroxy-2-methylbutanoyl-CoA:NAD+ oxidoreductase, EC 1.1.1.178, 1.1.1.35
   NAD + 2-methyl-3-hydroxy-butyryl-CoA ⇌ NADH + H+ + 2-Methylacetoacetyl-CoA  (cytosol)
   Genes: AL536_RS15880 and AL536_RS05205 and AL536_RS20400 and AL536_RS05200

2. acetyl-CoA:propanoyl-CoA 2-C-acetyltransferase, EC 2.3.1.16, 2.3.1.9
   Acetyl-CoA + Propionyl-CoA ⇌ CoA + 2-Methylacetoacetyl-CoA  (cytosol)
   Genes: AL536_RS05220 or (AL536_RS20395 and AL536_RS15885 and AL536_RS02950)

3. 2-methylpropanoyl-CoA:enzyme N6-(dihydrolipoyl)lysine S-(2-methylpropanoyl)transferase, EC 2.3.1.168
   Dihydrolipoamide + Isobutyryl-CoA ⇌ CoA + S-(2-Methylpropionyl)-dihydrolipoamide  (cytosol)
   Genes: AL536_RS05055

4. rxn07431, EC 1.2.4.4
   Lipoamide + 2-Methyl-1-hydroxypropyl-TPP ⇌ TPP + S-(2-Methylpropionyl)-dihydrolipoamide  (cytosol)
   Genes: AL536_RS05050 and AL536_RS05045

5. rxn07434, EC 1.2.4.4
   TPP + H+ + 3MOP → CO2 + 2-Methyl-1-hydroxybutyl-TPP  (cytosol)
   Genes: AL536_RS05050 and AL536_RS05045

6. rxn07435, EC 1.2.4.4
   Lipoamide + 2-Methyl-1-hydroxybutyl-TPP ⇌ TPP + S-(2-Methylbutanoyl)-dihydrolipoamide-E  (cytosol)
   Genes: AL536_RS05050 and AL536_RS05045

7. rxn07433, EC 1.2.4.4
   Lipoamide + 3-Methyl-1-hydroxybutyl-TPP ⇌ TPP + S-(3-Methylbutanoyl)-dihydrolipoamide-E  (cytosol)
   Genes: AL536_RS05050 and AL536_RS05045

8. rxn07430, EC 1.2.4.4
   TPP + H+ + 3-Methyl-2-oxobutanoate → CO2 + 2-Methyl-1-hydroxypropyl-TPP  (cytosol)
   Genes: AL536_RS05045 and AL536_RS05050

9. rxn07432, EC 1.2.4.4
   TPP + H+ + 4MOP ⇌ CO2 + 3-Methyl-1-hydroxybutyl-TPP  (cytosol)
   Genes: AL536_RS05050 and AL536_RS05045

10. 3-methylbutanoyl-CoA:enzyme N6-(dihydrolipoyl)lysine S-(3-methylbutanoyl)transferase, EC 2.3.1.168
   Dihydrolipoamide + Isovaleryl-CoA ⇌ CoA + S-(3-Methylbutanoyl)-dihydrolipoamide-E  (cytosol)
   Genes: AL536_RS05055

11. (S)-2-methylbutanoyl-CoA:enzyme N6-(dihydrolipoyl)lysine S-(2-methylbutanoyl)transferase, EC 2.3.1.168
   Dihydrolipoamide + 2-Methylbutyryl-CoA ⇌ CoA + S-(2-Methylbutanoyl)-dihydrolipoamide-E  (cytosol)
   Genes: AL536_RS05055

12. (S)-3-Hydroxy-3-methylglutaryl-CoA hydro-lyase (trans-3-methylglutaconyl-CoA-forming), EC 4.2.1.18
   HMG-CoA ⇌ H2O + 3-Methylglutaconyl-CoA  (cytosol)
   Genes: AL536_RS05240

13. 3-Methylcrotonoyl-CoA:carbon-dioxide ligase (ADP-forming), EC 6.4.1.4
   ATP + H2CO3 + Dimethylacryloyl-CoA ⇌ ADP + Phosphate + H+ + 3-Methylglutaconyl-CoA  (cytosol)
   Genes: AL536_RS05235

14. L-Isoleucine:2-oxoglutarate aminotransferase, EC 2.6.1.42
   2-Oxoglutarate + L-Isoleucine ⇌ L-Glutamate + 3MOP  (cytosol)
   Genes: AL536_RS20180

15. L-Valine:2-oxoglutarate aminotransferase, EC 2.6.1.42, 2.6.1.6
   2-Oxoglutarate + L-Valine ⇌ L-Glutamate + 3-Methyl-2-oxobutanoate  (cytosol)
   Genes: AL536_RS20180

16. L-Leucine:2-oxoglutarate aminotransferase, EC 2.6.1.42, 2.6.1.6, 2.6.1.67
   2-Oxoglutarate + L-Leucine ⇌ L-Glutamate + 4MOP  (cytosol)
   Genes: AL536_RS20180

17. (S)-3-Hydroxyisobutyryl-CoA hydro-lyase, EC 4.2.1.17
   H2O + Methacrylyl-CoA ⇌ (S)-3-Hydroxyisobutyryl-CoA  (cytosol)
   Genes: (AL536_RS05205 and AL536_RS05200) or (AL536_RS15880 and AL536_RS20400)

18. (2S,3S)-3-Hydroxy-2-methylbutanoyl-CoA hydro-liase, EC 4.2.1.17
   2-methyl-3-hydroxy-butyryl-CoA ⇌ H2O + Tiglyl-CoA  (cytosol)
   Genes: (AL536_RS15880 and AL536_RS20400) or (AL536_RS05205 and AL536_RS05200)

19. Branched-chain acyl-CoA dehydrogenase, EC 1.3.99.12
   FADH2 + Tiglyl-CoA → FAD + H+ + 2-Methylbutyryl-CoA  (cytosol)
   Genes: AL536_RS05210

20. 3-Methylbutanoyl-CoA:(acceptor) 2,3-oxidoreductase, EC 1.3.8.4, 1.3.99.10, 1.3.99.3
   FADH2 + Dimethylacryloyl-CoA → FAD + H+ + Isovaleryl-CoA  (cytosol)
   Genes: AL536_RS05230

Subsystem: Valine, leucine and isoleucine degradation